ecModel (SysBioChalmers/EnzymeConstrained_humanModels): Biotin metabolism
Organism: Homo sapiens
14 reactions and 3 genes.

- biocytin [nucleus] + H2O [nucleus] + 0.00072464 prot_P43251 [extracellular] => biotin [nucleus] + lysine [nucleus]. (No1), encoded by BTD.
- biocytin + H2O + 0.00072464 prot_P43251 => biotin + lysine in the extracellular. (No1), encoded by BTD.
- m00185c + lysine => apoC-lys + H+ + H2O in the cytosol. HMR_7669, no gene assigned.
- apoC-lys [cytosol] + biotinyl-5-AMP [cytosol] + 0.1634 prot_P50747 [extracellular] => AMP [cytosol] + apoC-lys [cytosol] + H+ [cytosol]. (No1), encoded by HLCS.
- apoC-lys + H2O => m00185c + biocytin in the cytosol. HMR_7671 (EC 3.4.-.-), no gene assigned.
- biocytin [cytosol] + H2O [cytosol] + 0.00072464 prot_P43251 [extracellular] => biotin [cytosol] + lysine [cytosol]. (No1), encoded by BTD.
- ATP [cytosol] + biotin [cytosol] + H+ [cytosol] + 6.1728e-10 prot_P50747 [extracellular] => biotinyl-5-AMP [cytosol] + PPi [cytosol]. (No1), encoded by HLCS.
- apoC-lys [cytosol] + ATP [cytosol] + HCO3- [cytosol] + 0.0017921 prot_O00763 [extracellular] => ADP [cytosol] + carboxybiotin-carboxyl-carrier [cytosol] + Pi [cytosol]. (No1), encoded by ACACB.
- acetyl-CoA [cytosol] + carboxybiotin-carboxyl-carrier [cytosol] + H+ [cytosol] + 2.354e-05 prot_O00763 [extracellular] => apoC-lys [cytosol] + malonyl-CoA [cytosol]. (No1), encoded by ACACB.
- lysine + m00185m => H+ + H2O + apoC-lys in the mitochondria. Apocarboxylase Formation, Mitochondrial, no gene assigned.
- apoC-lys [mitochondria] + biotinyl-5-AMP [mitochondria] + 0.1634 prot_P50747 [extracellular] => AMP [mitochondria] + H+ [mitochondria] + apoC-lys [mitochondria]. Holocarboxylase Synthestase (Biotin Protein Ligase), Mitochondrial (No1), encoded by HLCS.
- H2O + apoC-lys => m00185m + biocytin in the mitochondria. Proteolysis of ApoC-Lys-Biotin, Mitochondrial, no gene assigned.
- H2O [mitochondria] + biocytin [mitochondria] + 0.00072464 prot_P43251 [extracellular] => lysine [mitochondria] + biotin [mitochondria]. Biotinidase (Biotin), Mitochondrial (No1), encoded by BTD.
- ATP [mitochondria] + H+ [mitochondria] + biotin [mitochondria] + 6.1728e-10 prot_P50747 [extracellular] => PPi [mitochondria] + biotinyl-5-AMP [mitochondria]. Biotin-[Acetyl Coenzyme A-Carboxylase] Ligase, Mitochondrial (No1), encoded by HLCS.